benzoyl-CoA biosynthesis in an organism or community that the file does not name
Subsystem of BL7 (wtscott31/megasphaera-mjr8396c-gem), a genome-scale metabolic model of an organism or community that the file does not name. It holds 60 reactions and 4 genes.

1. Succinyl-CoA:acetyl-CoA C-acyltransferase, EC 2.3.1.16, 2.3.1.9
   CoA + 3-Oxoadipyl-CoA -> Acetyl-CoA + Succinyl-CoA  (cytosol)
   Genes: APHX01000022_1_45 or APHX01000022_1_46

2. acetyl-CoA:propanoyl-CoA 2-C-acetyltransferase, EC 2.3.1.16, 2.3.1.9
   Acetyl-CoA + Propionyl-CoA <-> CoA + 2-Methylacetoacetyl-CoA  (cytosol)
   Genes: APHX01000022_1_45 or APHX01000022_1_46

3. butanoyl-CoA:acetyl-CoA C-butanoyltransferase, EC 2.3.1.16, 2.3.1.9
   Acetyl-CoA + Butyryl-CoA <-> CoA + 3-Oxohexanoyl-CoA  (cytosol)
   Genes: APHX01000022_1_45 or APHX01000022_1_46

4. (S)-Hydroxyhexanoyl-CoA:NAD+ oxidoreductase, EC 1.1.1.35
   NAD + (S)-Hydroxyhexanoyl-CoA <-> H+ + NADH + 3-Oxohexanoyl-CoA  (cytosol)
   Genes: APHX01000071_1_32

5. Octanoyl-CoA:acetyl-CoA C-acyltransferase, EC 2.3.1.16, 2.3.1.9
   Acetyl-CoA + Octanoyl-CoA <-> CoA + 3-Oxodecanoyl-CoA  (cytosol)
   Genes: APHX01000022_1_45 or APHX01000022_1_46

6. (S)-Hydroxydecanoyl-CoA:NAD+ oxidoreductase, EC 1.1.1.35
   NAD + (S)-Hydroxydecanoyl-CoA <-> H+ + NADH + 3-Oxodecanoyl-CoA  (cytosol)
   Genes: APHX01000071_1_32

7. myristoyl-CoA:acetylCoA C-myristoyltransferase, EC 2.3.1.16, 2.3.1.9
   Acetyl-CoA + Myristoyl-CoA <-> CoA + 3-Oxopalmitoyl-CoA  (cytosol)
   Genes: APHX01000022_1_45 or APHX01000022_1_46

8. (S)-3-Hydroxyhexadecanoyl-CoA:NAD+ oxidoreductase, EC 1.1.1.35
   NAD + (S)-3-Hydroxyhexadecanoyl-CoA <-> H+ + NADH + 3-Oxopalmitoyl-CoA  (cytosol)
   Genes: APHX01000071_1_32

9. Decanoyl-CoA:acetyl-CoA C-acyltransferase, EC 2.3.1.16, 2.3.1.9
   Acetyl-CoA + Decanoyl-CoA <-> CoA + 3-Oxododecanoyl-CoA  (cytosol)
   Genes: APHX01000022_1_45 or APHX01000022_1_46

10. (S)-3-Hydroxydodecanoyl-CoA:NAD+ oxidoreductase, EC 1.1.1.35
   NAD + (S)-3-Hydroxydodecanoyl-CoA <-> H+ + NADH + 3-Oxododecanoyl-CoA  (cytosol)
   Genes: APHX01000071_1_32

11. Hexanoyl-CoA:acetyl-CoA C-acyltransferase, EC 2.3.1.16, 2.3.1.9
   Acetyl-CoA + Hexanoyl-CoA <-> CoA + 3-Oxooctanoyl-CoA  (cytosol)
   Genes: APHX01000022_1_45 or APHX01000022_1_46

12. (S)-Hydroxyoctanoyl-CoA:NAD+ oxidoreductase, EC 1.1.1.35
   NAD + (S)-Hydroxyoctanoyl-CoA <-> H+ + NADH + 3-Oxooctanoyl-CoA  (cytosol)
   Genes: APHX01000071_1_32

13. rxn03796, EC 2.3.1.16, 2.3.1.9
   CoA + Benzoyl acetyl-CoA <-> H+ + Acetyl-CoA + Benzoyl-CoA  (cytosol)
   Genes: APHX01000022_1_45 or APHX01000022_1_46

14. Acyl-CoA:acetyl-CoA C-acyltransferase, EC 2.3.1.16, 2.3.1.9
   Acetyl-CoA + Acyl-CoA <-> CoA + 3-Oxoacyl-CoA  (cytosol)
   Genes: APHX01000022_1_45 or APHX01000022_1_46

15. (3S)-3-Hydroxyacyl-CoA:NAD+ oxidoreductase, EC 1.1.1.35
   NAD + (S)-3-Hydroxyacyl-CoA <-> H+ + NADH + 3-Oxoacyl-CoA  (cytosol)
   Genes: APHX01000071_1_32

16. Lauroyl-CoA:acetyl-CoA C-acyltransferase, EC 2.3.1.16, 2.3.1.9
   Acetyl-CoA + Lauroyl-CoA <-> CoA + 3-Oxotetradecanoyl-CoA  (cytosol)
   Genes: APHX01000022_1_45 or APHX01000022_1_46

17. (S)-3-Hydroxytetradecanoyl-CoA:NAD+ oxidoreductase, EC 1.1.1.35
   H+ + NADH + 3-Oxotetradecanoyl-CoA -> NAD + (S)-3-Hydroxytetradecanoyl-CoA  (cytosol)
   Genes: APHX01000071_1_32

18. (S)-3-Hydroxytetradecanoyl-CoA hydro-lyase, EC 4.2.1.74
   (S)-3-Hydroxytetradecanoyl-CoA <-> H2O + (2E)-Tetradecenoyl-CoA  (cytosol)
   Genes: APHX01000071_1_31

19. rxn07681, EC 2.3.1.16, 2.3.1.9
   Acetyl-CoA + OPC6-CoA <-> CoA + 3-Oxo-OPC8-CoA  (cytosol)
   Genes: APHX01000022_1_45 or APHX01000022_1_46

20. rxn07680, EC 1.1.1.35
   NAD + 3-Hydroxy-OPC8-CoA <-> H+ + NADH + 3-Oxo-OPC8-CoA  (cytosol)
   Genes: APHX01000071_1_32

21. rxn07685, EC 2.3.1.16, 2.3.1.9
   Acetyl-CoA + OPC4-CoA <-> CoA + 3-Oxo-OPC6-CoA  (cytosol)
   Genes: APHX01000022_1_45 or APHX01000022_1_46

22. rxn07684, EC 1.1.1.35
   NAD + 3-Hydroxy-OPC6-CoA <-> H+ + NADH + 3-Oxo-OPC6-CoA  (cytosol)
   Genes: APHX01000071_1_32

23. rxn07689, EC 2.3.1.16, 2.3.1.9
   Acetyl-CoA + (+)-7-Isojasmonic acid CoA <-> CoA + 3-Oxo-OPC4-CoA  (cytosol)
   Genes: APHX01000022_1_45 or APHX01000022_1_46

24. rxn07688, EC 1.1.1.35
   NAD + 3-Hydroxy-OPC4-CoA <-> H+ + NADH + 3-Oxo-OPC4-CoA  (cytosol)
   Genes: APHX01000071_1_32

25. rxn07727, EC 2.3.1.16, 2.3.1.9
   Acetyl-CoA + (4Z,7Z,10Z,13Z,16Z,19Z)-Docosahexaenoyl-CoA <-> CoA + (6Z,9Z,12Z,15Z,18Z,21Z)-3-Oxotetracosahexa-6,9,12,15,18,21-enoyl-CoA  (cytosol)
   Genes: APHX01000022_1_45 or APHX01000022_1_46

26. rxn07743, EC 2.3.1.16, 2.3.1.9
   Acetyl-CoA + (4Z,7Z,10Z,13Z,16Z)-Docosapentaenoyl-CoA <-> CoA + (6Z,9Z,12Z,15Z,18Z)-3-Oxotetracosapenta-6,9,12,15,18-enoyl-CoA  (cytosol)
   Genes: APHX01000022_1_45 or APHX01000022_1_46

27. 7-methyl-3-oxo-6-octenoyl-CoA:acetyl-CoA C-acyltransferase, EC 2.3.1.16, 2.3.1.9
   CoA + 7-Methyl-3-oxo-6-octenoyl-CoA <-> Acetyl-CoA + 5-Methylhex-4-enoyl-CoA  (cytosol)
   Genes: APHX01000022_1_45 or APHX01000022_1_46

28. 3-methylcrotonyl-CoA:acetyl-CoA C-acyltransferase, EC 2.3.1.16, 2.3.1.9
   CoA + 5-Methyl-3-oxo-4-hexenoyl-CoA <-> H+ + Acetyl-CoA + Dimethylacryloyl-CoA  (cytosol)
   Genes: APHX01000022_1_45 or APHX01000022_1_46

29. 3-Hydroxyisopentyl-CoA hydro-lyase, EC 4.2.1.17
   3-Hydroxyisovaleryl-CoA <-> H2O + H+ + Dimethylacryloyl-CoA  (cytosol)
   Genes: APHX01000071_1_31

30. (S)-3-Hydroxybutanoyl-CoA:NAD+ oxidoreductase, EC 1.1.1.35
   NAD + (S)-3-Hydroxybutyryl-CoA <-> H+ + NADH + Acetoacetyl-CoA  (cytosol)
   Genes: APHX01000071_1_32

31. 3-Hydroxypropionyl-CoA hydro-lyase, EC 4.2.1.116
   3-Hydroxypropanoyl-CoA <-> H2O + Acrylyl-CoA  (cytosol)
   Genes: APHX01000071_1_31

32. (S)-3-Hydroxydodecanoyl-CoA hydro-lyase, EC 4.2.1.74
   (S)-3-Hydroxydodecanoyl-CoA <-> H2O + (2E)-Dodecenoyl-CoA  (cytosol)
   Genes: APHX01000071_1_31

33. (2S,3S)-3-Hydroxy-2-methylbutanoyl-CoA hydro-liase, EC 4.2.1.150
   2-methyl-3-hydroxy-butyryl-CoA <-> H2O + Tiglyl-CoA  (cytosol)
   Genes: APHX01000071_1_31

34. Enoyl-CoA-hydratase-1, EC 4.2.1.17
   H2O + H+ + Tiglyl-CoA <-> 3-Hydroxy-2-methyl-butyryl-CoA  (cytosol)
   Genes: APHX01000071_1_31

35. (S)-3-Hydroxyisobutyryl-CoA hydro-lyase, EC 4.2.1.150
   H2O + Methacrylyl-CoA <-> (S)-3-Hydroxyisobutyryl-CoA  (cytosol)
   Genes: APHX01000071_1_31

36. (S)-3-Hydroxyhexadecanoyl-CoA hydro-lyase, EC 4.2.1.74
   (S)-3-Hydroxyhexadecanoyl-CoA <-> H2O + (2E)-Hexadecenoyl-CoA  (cytosol)
   Genes: APHX01000071_1_31

37. (S)-Hydroxydecanoyl-CoA hydro-lyase, EC 4.2.1.74
   (S)-Hydroxydecanoyl-CoA <-> H2O + (2E)-Decenoyl-CoA  (cytosol)
   Genes: APHX01000071_1_31

38. (S)-Hydroxyoctanoyl-CoA hydro-lyase, EC 4.2.1.74
   (S)-Hydroxyoctanoyl-CoA <-> H2O + (2E)-Octenoyl-CoA  (cytosol)
   Genes: APHX01000071_1_31

39. (S)-Hydroxyhexanoyl-CoA hydro-lyase, EC 4.2.1.74
   (S)-Hydroxyhexanoyl-CoA <-> H2O + (2E)-Hexenoyl-CoA  (cytosol)
   Genes: APHX01000071_1_31

40. 3alpha,7alpha,24-trihydroxy-5beta-cholestanoyl-CoA:NAD+ oxidoreductase, EC 1.1.1.35
   NAD + 3alpha,7alpha,24-Trihydroxy-5beta-cholestanoyl-CoA <-> H+ + NADH + 3alpha,7alpha-Dihydroxy-5beta-24-oxocholestanoyl-CoA  (cytosol)
   Genes: APHX01000071_1_32

41. acetyl-CoA C-acyltransferase, putative / 3-ketoacyl-CoA thiolase, putative, EC 2.3.1.16, 2.3.1.9
   CoA + 3alpha,7alpha-Dihydroxy-5beta-24-oxocholestanoyl-CoA -> Propionyl-CoA + Chenodeoxyglycocholoyl-CoA  (cytosol)
   Genes: APHX01000022_1_45 or APHX01000022_1_46

42. 3alpha,7alpha,12alpha,24-tetrahydroxy-5beta-cholestanoyl-CoA:NAD+ oxidoreductase, EC 1.1.1.35
   NAD + 3alpha,7alpha,12alpha,24-Tetrahydroxy-5beta-cholestanoyl-CoA <-> H+ + NADH + 3alpha,7alpha,12alpha-Trihydroxy-5beta-24-oxocholestanoyl-CoA  (cytosol)
   Genes: APHX01000071_1_32

43. 3alpha,7alpha,12alpha,24-tetrahydroxy-5beta-cholestanoyl-CoA:NAD+ oxidoreductase, EC 1.1.1.35
   NAD + (24R,25R)-3alpha,7alpha,12alpha,24-Tetrahydroxy-5beta-cholestan-26- oyl-CoA <-> H+ + NADH + 3alpha,7alpha,12alpha-Trihydroxy-5beta-24-oxocholestanoyl-CoA  (cytosol)
   Genes: APHX01000071_1_32

44. (3S)-3-Hydroxyacyl-CoA:NAD+ oxidoreductase, EC 1.1.1.35
   NAD + (Hydroxymethylphenyl)succinyl-CoA <-> H+ + NADH + Benzoylsuccinyl-CoA  (cytosol)
   Genes: APHX01000071_1_32

45. cis-2-Methyl-5-isopropylhexa-2,5-dienoyl-CoA hydro-lyase, EC 4.2.1.17
   H2O + cis-2-Methyl-5-isopropylhexa-2,5-dienoyl-CoA <-> 3-Hydroxy-2,6-dimethyl-5-methylene-heptanoyl-CoA  (cytosol)
   Genes: APHX01000071_1_31

46. trans-2-Methyl-5-isopropylhexa-2,5-dienoyl-CoA hydro-lyase, EC 4.2.1.17
   H2O + trans-2-Methyl-5-isopropylhexa-2,5-dienoyl-CoA <-> 3-Hydroxy-2,6-dimethyl-5-methylene-heptanoyl-CoA  (cytosol)
   Genes: APHX01000071_1_31

47. (S)-3-hydroxyacyl-CoA:NAD+ oxidoreductase, EC 1.1.1.35
   H+ + NADH + 3-Oxoadipyl-CoA -> NAD + (3S)-3-Hydroxyadipyl-CoA  (cytosol)
   Genes: APHX01000071_1_32

48. (3S)-3-hydroxyacyl-CoA hydro-lyase, EC 4.2.1.17
   H2O + 5-Carboxy-2-pentenoyl-CoA <-> H+ + (3S)-3-Hydroxyadipyl-CoA  (cytosol)
   Genes: APHX01000071_1_31

49. (3S)-3-Hydroxyacyl-CoA hydro-lyase, EC 4.2.1.74
   (S)-3-Hydroxyacyl-CoA <-> H2O + trans-2-Enoyl-CoA  (cytosol)
   Genes: APHX01000071_1_31

50. (3R)-3-Hydroxyacyl-CoA hydro-lyase, EC 4.2.1.17
   (R)-3-Hydroxyacyl-CoA <-> H2O + cis-2,3-Dehydroacyl-CoA  (cytosol)
   Genes: APHX01000071_1_31

51. rxn07679, EC 4.2.1.74
   3-Hydroxy-OPC8-CoA <-> H2O + trans-2-Enoyl-OPC8-CoA  (cytosol)
   Genes: APHX01000071_1_31

52. rxn07683, EC 4.2.1.74
   3-Hydroxy-OPC6-CoA <-> H2O + trans-2-Enoyl-OPC6-CoA  (cytosol)
   Genes: APHX01000071_1_31

53. rxn07687, EC 4.2.1.74
   3-Hydroxy-OPC4-CoA <-> H2O + trans-2-Enoyl-OPC4-CoA  (cytosol)
   Genes: APHX01000071_1_31

54. 3-hydroxy-5-methylhex-4-enoyl-CoA hydro-lyase, EC 4.2.1.17
   H2O + (2E)-5-Methylhexa-2,4-dienoyl-CoA <-> 3-Hydroxy-5-methylhex-4-enoyl-CoA  (cytosol)
   Genes: APHX01000071_1_31

55. 3-hydroxy-5-methylhex-4-enoyl-CoA:NAD+ oxidoreductase, EC 1.1.1.35
   NAD + 3-Hydroxy-5-methylhex-4-enoyl-CoA <-> H+ + NADH + 5-Methyl-3-oxo-4-hexenoyl-CoA  (cytosol)
   Genes: APHX01000071_1_32

56. 3-hydroxyacyl-CoA dehydratase (3-hydroxyoctadecanoyl-CoA), EC 4.2.1.17
   (S)-3-Hydroxyoctadecanoyl-CoA <-> H2O + (2E)-Octadecenoyl-CoA  (cytosol)
   Genes: APHX01000071_1_31

57. 3-hydroxyacyl-CoA dehydrogenase (3-oxooctadecanoyl-CoA), EC 1.1.1.35
   NAD + (S)-3-Hydroxyoctadecanoyl-CoA -> H+ + NADH + 3-Oxostearoyl-CoA  (cytosol)
   Genes: APHX01000071_1_32

58. 3-ketoacyl-CoA thiolase, EC 2.3.1.16, 2.3.1.9
   CoA + 3-Oxostearoyl-CoA -> H+ + Acetyl-CoA + Palmitoyl-CoA  (cytosol)
   Genes: APHX01000022_1_45 or APHX01000022_1_46

59. Enoyl-CoA hydratase, EC 4.2.1.17
   H2O + H+ + Methacrylyl-CoA <-> 3-Hydroxyisobutyryl-CoA  (cytosol)
   Genes: APHX01000071_1_31

60. 3-Hydroxy-2-methylpropanoate:NAD+ oxidoreductase, EC 1.1.1.35
   NAD + (2R)-3-hydroxy-2-methylpropanoate <-> H+ + NADH + (2S)-2-methyl-3-oxopropanoate  (cytosol)
   Genes: APHX01000071_1_32

Genes: APHX01000022_1_45, APHX01000022_1_46, APHX01000071_1_32, APHX01000071_1_31